Tyrosine, Tryptophan, and Phenylalanine Metabolism in Escherichia coli O141:H4 (genome 2861806.3)
Subsystem of BiGGr 2861806_3, a genome-scale metabolic model of Escherichia coli O141:H4 (genome 2861806.3). It holds 24 reactions and 24 genes.
The model file names no subsystems; reactions are grouped by the subsystem or pathway that their identifiers have in BiGG, VMH, KEGG or MetaCyc, so a group may be only a fragment of its pathway.

- D-erythrose 4-phosphate(2-) + H2O + phosphonatoenolpyruvate -> 7-phospho-2-dehydro-3-deoxy-D-arabino-heptonate + phosphate in the cytosol. 3-deoxy-D-arabino-heptulosonate 7-phosphate synthetase (EC 2.5.1.54), encoded by KGFGGBIC_01188 or KGFGGBIC_03332 or KGFGGBIC_02205.
- 7-phospho-2-dehydro-3-deoxy-D-arabino-heptonate -> 3-dehydroquinate + phosphate in the cytosol. 3-dehydroquinate synthase (EC 4.2.3.4), encoded by KGFGGBIC_00307.
- 3-dehydroquinate -> 3-dehydroshikimate + H2O in the cytosol. 3-dehydroquinate dehydratase, irreversible (EC 4.2.1.10), encoded by KGFGGBIC_02217.
- 3-dehydroshikimate + hydron + NADPH(4-) <-> NADP(3-) + shikimate in the cytosol. shikimate dehydrogenase (EC 1.1.1.25, 1.1.1.282), encoded by KGFGGBIC_00416 or KGFGGBIC_02218.
- NADP(3-) + (-)-quinic acid -> 3-dehydroquinate + 2 hydron + NADPH(4-) in the cytosol. Quinate dehydrogenase (NADP), encoded by KGFGGBIC_02218.
- 1-(2-carboxylatophenylamino)-1-deoxy-D-ribulose 5-phosphate(3-) + hydron -> (1S,2R)-1-C-(indol-3-yl)glycerol 3-phosphate(2-) + CO2 + H2O in the cytosol. indole-3-glycerol-phosphate synthase (EC 4.1.1.48), encoded by KGFGGBIC_02686.
- (1S,2R)-1-C-(indol-3-yl)glycerol 3-phosphate(2-) -> glyceraldehyde 3-phosphate(2-) + 3H-indole in the cytosol. tryptophan synthase (indoleglycerol phosphate) (EC 4.1.2.8, 4.2.1.20), encoded by KGFGGBIC_02688 and KGFGGBIC_02687.
- H2O + L-tryptophan zwitterion <-> 3H-indole + ammonium + pyruvate in the cytosol. Tryptophanase (L-tryptophan) (EC 4.1.99.1), encoded by KGFGGBIC_04862.
- 3H-indole + L-serine -> H2O + L-tryptophan zwitterion in the cytosol. tryptophan synthase (indole) (EC 4.2.1.122, 4.2.1.20), encoded by KGFGGBIC_02688 and KGFGGBIC_02687.
- (1S,2R)-1-C-(indol-3-yl)glycerol 3-phosphate(2-) + L-serine -> glyceraldehyde 3-phosphate(2-) + H2O + L-tryptophan zwitterion in the cytosol. tryptophan synthase (indoleglycerol phosphate) (EC 4.2.1.20), encoded by KGFGGBIC_02688 and KGFGGBIC_02687.
- hydron + prephenate(2-) -> CO2 + H2O + keto-phenylpyruvate in the cytosol. prephenate dehydratase (EC 4.2.1.51, 4.2.1.91), encoded by KGFGGBIC_01190.
- 2-oxoglutarate(2-) + L-phenylalanine zwitterion <-> L-glutamate(1-) + keto-phenylpyruvate in the cytosol. phenylalanine transaminase (EC 2.6.1.1, 2.6.1.5, 2.6.1.57), encoded by KGFGGBIC_04507 or KGFGGBIC_03115 or KGFGGBIC_04794.
- 2-oxoglutarate(2-) + L-tyrosine <-> 3-(4-hydroxyphenyl)pyruvate + L-glutamate(1-) in the cytosol. tyrosine transaminase (EC 2.6.1.1, 2.6.1.5, 2.6.1.57), encoded by KGFGGBIC_04507 or KGFGGBIC_03115 or KGFGGBIC_04794.
- ATP(4-) + shikimate -> ADP(3-) + hydron + 3-phosphonatoshikimate(3-) in the cytosol. shikimate kinase (EC 2.7.1.71), encoded by KGFGGBIC_00306 or KGFGGBIC_03705.
- phosphonatoenolpyruvate + 3-phosphonatoshikimate(3-) <-> 5-O-(1-carboxylatovinyl)-3-phosphonatoshikimate + phosphate in the cytosol. 3-phosphoshikimate 1-carboxyvinyltransferase (EC 2.5.1.19), encoded by KGFGGBIC_03136.
- 5-O-(1-carboxylatovinyl)-3-phosphonatoshikimate -> chorismate(2-) + phosphate in the cytosol. chorismate synthase (EC 4.2.3.5), encoded by KGFGGBIC_01484.
- chorismate(2-) + L-glutamine -> anthranilate + L-glutamate(1-) + hydron + pyruvate in the cytosol. anthranilate synthase (EC 4.1.3.27), encoded by KGFGGBIC_02685 and KGFGGBIC_02684.
- anthranilate + 5-O-phosphonato-alpha-D-ribofuranosyl diphosphate(5-) -> diphosphate(3-) + N-(5-phosphonato-beta-D-ribosyl)anthranilate in the cytosol. anthranilate phosphoribosyltransferase (EC 2.4.2.18), encoded by KGFGGBIC_02685.
- N-(5-phosphonato-beta-D-ribosyl)anthranilate -> 1-(2-carboxylatophenylamino)-1-deoxy-D-ribulose 5-phosphate(3-) in the cytosol. phosphoribosylanthranilate isomerase (irreversible) (EC 5.3.1.24), encoded by KGFGGBIC_02686.
- acetyl-CoA(4-) + anthranilate -> N-acetylanthranilate + coenzyme A(4-) in the cytosol. acetyl-CoA:anthranilate acetyltransferase, encoded by KGFGGBIC_02452.
- chorismate(2-) -> prephenate(2-) in the cytosol. chorismate mutase (EC 5.4.99.5), encoded by KGFGGBIC_01190 or KGFGGBIC_01189.
- NAD(1-) + prephenate(2-) -> 3-(4-hydroxyphenyl)pyruvate + CO2 + NADH(2-) in the cytosol. prephenate dehydrogenase (EC 1.3.1.12), encoded by KGFGGBIC_01189.
- H2O + O(4)-phosphonatotyrosine(2-) -> phosphate + L-tyrosine in the periplasm. phospho-L-tyrosine phosphatase (periplasmic), encoded by KGFGGBIC_04505.
- NAD(1-) + (-)-quinic acid -> 3-dehydroquinate + 2 hydron + NADH(2-) in the cytosol. Quinate dehydrogenase (EC 1.1.1.24, 1.1.1.282), encoded by KGFGGBIC_02218.

Genes: KGFGGBIC_00416, KGFGGBIC_02218, KGFGGBIC_04862, KGFGGBIC_02688, KGFGGBIC_02687, KGFGGBIC_03136, KGFGGBIC_02685, KGFGGBIC_02684, KGFGGBIC_01190, KGFGGBIC_01189, KGFGGBIC_01484, KGFGGBIC_02686, KGFGGBIC_02217, KGFGGBIC_01188, KGFGGBIC_03332, KGFGGBIC_02205, KGFGGBIC_04507, KGFGGBIC_03115, KGFGGBIC_04794, KGFGGBIC_02452, KGFGGBIC_04505, KGFGGBIC_00306, KGFGGBIC_03705, KGFGGBIC_00307